Model Exported from COBRA Toolbox (emilpaulitz/PCM): MetaCyc:D-galactose detoxification
Organism: Arabidopsis thaliana
3 reactions and 6 genes.

reaction | equation | compartment | EC | gene rule | PMID
UGE_h: UDPG epimerase | UDP-Glucose <=> UDP-alpha-D-galactose | chloroplast | 5.1.3.2 | - | -
R00502: UTP:alpha-D-galactose-1-phosphate uridylyltransferase | Uridine triphosphate + alpha-D-Galactose 1-phosphate <=> Diphosphate, Pyrophosphate + UDP-alpha-D-galactose + H+, proton | chloroplast | 2.7.7.10, 2.7.7.64 | Potri.002G077400 or Potri.005G183200 or Potri.019G034400 or Potri.006G233200 | -
R01092: ATP:alpha-D-galactose 1-phosphotransferase | Adenosine 5-triphosphate + H+, proton + alpha-D-Galactose <=> Adenosine 5-diphosphate + alpha-D-Galactose 1-phosphate | chloroplast | 2.7.1.6 | Potri.008G102800 or Potri.010G148100 | -